Phospholipase B1, membrane-associated (gene PLB1, UniProt Q6P1J6, HMDBP07301, locus 2p23.2); also called Lysophospholipase, PLB/LIP, Phospholipase A2, Phospholipase B, Phospholipase B/lipase, hPLB (part 36 of 36)

Organism: Homo sapiens

Associated metabolites:
PC(MonoMe(13,5)/DiMe(11,3)); PC(MonoMe(13,5)/DiMe(11,5)); PC(MonoMe(13,5)/DiMe(13,5)); PC(MonoMe(13,5)/DiMe(9,3)); PC(MonoMe(13,5)/DiMe(9,5)); PC(MonoMe(13,5)/MonoMe(11,3)); PC(MonoMe(13,5)/MonoMe(11,5)); PC(MonoMe(13,5)/MonoMe(13,5)); PC(MonoMe(13,5)/MonoMe(9,5)); PC(MonoMe(9,5)/DiMe(11,3)); PC(MonoMe(9,5)/DiMe(11,5)); PC(MonoMe(9,5)/DiMe(13,5)); PC(MonoMe(9,5)/DiMe(9,3)); PC(MonoMe(9,5)/DiMe(9,5)); PC(MonoMe(9,5)/MonoMe(11,3)); PC(MonoMe(9,5)/MonoMe(11,5)); PC(MonoMe(9,5)/MonoMe(13,5)); PC(MonoMe(9,5)/MonoMe(9,5)); PC(O-14:0/16:0); PC(O-14:0/16:1(9Z)); PC(O-16:0/14:1(9Z)); PC(O-16:0/16:1(9Z)); PC(O-16:0/18:0); PC(O-16:0/20:0); PC(O-16:0/20:3(8Z,11Z,14Z)); PC(O-16:0/20:4(8Z,11Z,14Z,17Z)); PC(O-16:0/20:5(5Z,8Z,11Z,14Z,17Z)); PC(O-16:0/22:0); PC(O-16:0/22:6(4Z,7Z,10Z,13Z,16Z,19Z)); PC(O-16:1(9Z)/14:1(9Z)); PC(O-16:1(9Z)/16:1(9Z)); PC(O-16:1(9Z)/18:0); PC(O-16:1(9Z)/18:2(9Z,12Z)); PC(O-16:1(9Z)/20:0); PC(O-16:1(9Z)/20:4(8Z,11Z,14Z,17Z)); PC(O-16:1(9Z)/22:0); PC(O-18:0/18:0); PC(O-18:0/18:2(9Z,12Z)); PC(O-18:0/20:0); PC(O-18:0/20:4(8Z,11Z,14Z,17Z)); PC(O-18:0/22:0); PC(O-18:0/22:6(4Z,7Z,10Z,13Z,16Z,19Z)); PC(O-18:0/24:0); PC(O-18:1(11Z)/16:0); PC(O-18:1(11Z)/18:2(9Z,12Z)); PC(O-18:1(9Z)/16:0); PC(O-18:1(9Z)/18:0); PC(O-18:1(9Z)/18:1(11Z)); PC(O-18:1(9Z)/18:2(9Z,12Z)); PC(O-18:1(9Z)/20:0); PC(O-18:1(9Z)/20:1(11Z)); PC(O-18:1(9Z)/20:4(8Z,11Z,14Z,17Z)); PC(O-18:1(9Z)/22:0); PC(O-18:1(9Z)/24:0); PC(O-18:2(9Z,12Z)/18:2(9Z,12Z)); PC(O-18:2(9Z,12Z)/20:0); PC(O-18:2(9Z,12Z)/22:0); PC(O-18:2(9Z,12Z)/24:0); PC(O-20:0/18:3(6Z,9Z,12Z)); PC(O-20:0/18:3(9Z,12Z,15Z)); PC(O-20:0/20:0); PC(O-20:0/20:4(8Z,11Z,14Z,17Z)); PC(O-20:0/22:0); PC(O-20:1(11Z)/20:4(8Z,11Z,14Z,17Z)); PC(O-22:0/18:3(6Z,9Z,12Z)); PC(O-22:0/18:3(9Z,12Z,15Z)); PC(O-22:0/20:1(11Z)); PC(O-22:0/20:4(8Z,11Z,14Z,17Z)); PC(O-22:0/22:3(10Z,13Z,16Z)); PC(O-22:0/22:6(4Z,7Z,10Z,13Z,16Z,19Z)); PC(O-22:1(13Z)/20:4(8Z,11Z,14Z,17Z)); PC(O-22:1(13Z)/22:2(13Z,16Z)); PC(O-22:1(13Z)/22:3(10Z,13Z,16Z)); PC(O-22:2(13Z,16Z)/20:2(11Z,14Z)); PC(O-22:2(13Z,16Z)/22:2(13Z,16Z)); PC(O-22:2(13Z,16Z)/22:3(10Z,13Z,16Z)); PC(O-22:3(10Z,13Z,16Z)/22:3(10Z,13Z,16Z)); PC(O-24:0/18:3(6Z,9Z,12Z)); PC(O-24:0/18:3(9Z,12Z,15Z)); PC(O-24:0/20:4(8Z,11Z,14Z,17Z)); PC(P-16:0/18:1(12Z)-2OH(9,10)); PC(P-16:0/18:1(12Z)-O(9S,10R)); PC(P-16:0/18:1(9Z)-O(12,13)); PC(P-16:0/18:2(10E,12Z)+=O(9)); PC(P-16:0/18:2(9Z,11E)+=O(13)); PC(P-16:0/18:3(10,12,15)-OH(9)); PC(P-16:0/18:3(9,11,15)-OH(13)); PC(P-16:0/20:3(5Z,11Z,14Z)-O(8,9)); PC(P-16:0/20:3(5Z,8Z,11Z)-O(14R,15S)); PC(P-16:0/20:3(5Z,8Z,14Z)-O(11S,12R)); PC(P-16:0/20:3(6,8,11)-OH(5)); PC(P-16:0/20:3(8Z,11Z,14Z)-2OH(5,6)); PC(P-16:0/20:3(8Z,11Z,14Z)-O(5,6)); PC(P-16:0/20:4(5E,8Z,12Z,14Z)-OH(11R)); PC(P-16:0/20:4(5Z,7E,11Z,14Z)-OH(9)); PC(P-16:0/20:4(5Z,8Z,10E,14Z)-OH(12S)); PC(P-16:0/20:4(5Z,8Z,11Z,13E)+=O(15)); PC(P-16:0/20:4(5Z,8Z,11Z,13E)-OH(15S)); PC(P-16:0/20:4(5Z,8Z,11Z,14Z)-OH(16R)); PC(P-16:0/20:4(5Z,8Z,11Z,14Z)-OH(17)); PC(P-16:0/20:4(5Z,8Z,11Z,14Z)-OH(18R)); PC(P-16:0/20:4(5Z,8Z,11Z,14Z)-OH(19S)); PC(P-16:0/20:4(5Z,8Z,11Z,14Z)-OH(20)); PC(P-16:0/20:4(6E,8Z,11Z,13E)-2OH(5S,15S)); PC(P-16:0/20:4(6E,8Z,11Z,14Z)+=O(5)); PC(P-16:0/20:4(6E,8Z,11Z,14Z)-OH(5S)); PC(P-16:0/20:4(6Z,8E,10E,14Z)-2OH(5S,12R)); PC(P-16:0/20:4(7E,9E,11Z,13E)-3OH(5S,6R,15S)); PC(P-16:0/20:4(8Z,11Z,14Z,17Z)-2OH(5S,6R)); PC(P-16:0/20:5(5Z,8Z,10E,14Z,17Z)-OH(12)); PC(P-16:0/20:5(5Z,8Z,11Z,14Z,16E)-OH(18)); PC(P-16:0/20:5(5Z,8Z,11Z,14Z,16E)-OH(18R)); PC(P-16:0/20:5(6E,8Z,11Z,14Z,17Z)-OH(5)); PC(P-16:0/20:5(7Z,9Z,11E,13E,17Z)-3OH(5,6,15)); PC(P-16:0/22:5(4Z,7Z,10Z,13Z,19Z)-O(16,17)); PC(P-16:0/22:6(4Z,7Z,10Z,12E,16Z,19Z)-OH(14)); PC(P-16:0/22:6(4Z,7Z,10Z,13E,15E,19Z)-OH(17)); PC(P-16:0/22:6(4Z,7Z,11E,13Z,15E,19Z)-2OH(10S,17)); PC(P-16:0/22:6(4Z,8Z,10Z,13Z,16Z,19Z)-OH(7)); PC(P-16:0/22:6(5Z,7Z,10Z,13Z,16Z,19Z)-OH(4)); PC(P-16:0/22:6(5Z,8E,10Z,13Z,15E,19Z)-2OH(7S, 17S)); PC(P-16:0/5-iso PGF2VI); PC(P-16:0/6 keto-PGF1alpha); PC(P-16:0/LTE4); PC(P-16:0/P-16:0); PC(P-16:0/P-18:1(11Z)); PC(P-16:0/P-18:1(9Z)); PC(P-16:0/PGD1); PC(P-16:0/PGD2); PC(P-16:0/PGE1); PC(P-16:0/PGE2); PC(P-16:0/PGF1alpha); PC(P-16:0/PGF2alpha); PC(P-16:0/PGJ2); PC(P-16:0/TXB2); PC(P-18:0/18:1(12Z)-2OH(9,10)); PC(P-18:0/18:1(12Z)-O(9S,10R)); PC(P-18:0/18:1(9Z)-O(12,13)); PC(P-18:0/18:2(10E,12Z)+=O(9)); PC(P-18:0/18:2(9Z,11E)+=O(13)); PC(P-18:0/18:3(10,12,15)-OH(9)); PC(P-18:0/18:3(9,11,15)-OH(13)); PC(P-18:0/20:3(5Z,11Z,14Z)-O(8,9)); PC(P-18:0/20:3(5Z,8Z,11Z)-O(14R,15S)); PC(P-18:0/20:3(5Z,8Z,14Z)-O(11S,12R)); PC(P-18:0/20:3(6,8,11)-OH(5)); PC(P-18:0/20:3(8Z,11Z,14Z)-2OH(5,6)); PC(P-18:0/20:3(8Z,11Z,14Z)-O(5,6)); PC(P-18:0/20:4(5E,8Z,12Z,14Z)-OH(11R)); PC(P-18:0/20:4(5Z,7E,11Z,14Z)-OH(9)); PC(P-18:0/20:4(5Z,8Z,10E,14Z)-OH(12S)); PC(P-18:0/20:4(5Z,8Z,11Z,13E)+=O(15)); PC(P-18:0/20:4(5Z,8Z,11Z,13E)-OH(15S)); PC(P-18:0/20:4(5Z,8Z,11Z,14Z)-OH(16R)); PC(P-18:0/20:4(5Z,8Z,11Z,14Z)-OH(17)); PC(P-18:0/20:4(5Z,8Z,11Z,14Z)-OH(18R)); PC(P-18:0/20:4(5Z,8Z,11Z,14Z)-OH(19S)); PC(P-18:0/20:4(5Z,8Z,11Z,14Z)-OH(20)); PC(P-18:0/20:4(6E,8Z,11Z,13E)-2OH(5S,15S)); PC(P-18:0/20:4(6E,8Z,11Z,14Z)+=O(5)); PC(P-18:0/20:4(6E,8Z,11Z,14Z)-OH(5S)); PC(P-18:0/20:4(6Z,8E,10E,14Z)-2OH(5S,12R)); PC(P-18:0/20:4(7E,9E,11Z,13E)-3OH(5S,6R,15S)); PC(P-18:0/20:4(8Z,11Z,14Z,17Z)-2OH(5S,6R)); PC(P-18:0/20:5(5Z,8Z,10E,14Z,17Z)-OH(12)); PC(P-18:0/20:5(5Z,8Z,11Z,14Z,16E)-OH(18)); PC(P-18:0/20:5(5Z,8Z,11Z,14Z,16E)-OH(18R)); PC(P-18:0/20:5(6E,8Z,11Z,14Z,17Z)-OH(5)); PC(P-18:0/20:5(7Z,9Z,11E,13E,17Z)-3OH(5,6,15)); PC(P-18:0/22:5(4Z,7Z,10Z,13Z,19Z)-O(16,17)); PC(P-18:0/22:6(4Z,7Z,10Z,12E,16Z,19Z)-OH(14)); PC(P-18:0/22:6(4Z,7Z,10Z,13E,15E,19Z)-OH(17)); PC(P-18:0/22:6(4Z,7Z,11E,13Z,15E,19Z)-2OH(10S,17)); PC(P-18:0/22:6(4Z,8Z,10Z,13Z,16Z,19Z)-OH(7)); PC(P-18:0/22:6(5Z,7Z,10Z,13Z,16Z,19Z)-OH(4)); PC(P-18:0/22:6(5Z,8E,10Z,13Z,15E,19Z)-2OH(7S, 17S)); PC(P-18:0/5-iso PGF2VI); PC(P-18:0/6 keto-PGF1alpha); PC(P-18:0/LTE4); PC(P-18:0/P-18:1(11Z)); PC(P-18:0/P-18:1(9Z)); PC(P-18:0/PGD1); PC(P-18:0/PGD2); PC(P-18:0/PGE1); PC(P-18:0/PGE2); PC(P-18:0/PGF1alpha); PC(P-18:0/PGF2alpha); PC(P-18:0/PGJ2); PC(P-18:0/TXB2); PC(P-18:1(11Z)/18:1(12Z)-2OH(9,10)); PC(P-18:1(11Z)/18:1(12Z)-O(9S,10R)); PC(P-18:1(11Z)/18:1(9Z)-O(12,13)); PC(P-18:1(11Z)/18:2(10E,12Z)+=O(9)); PC(P-18:1(11Z)/18:2(9Z,11E)+=O(13)); PC(P-18:1(11Z)/18:3(10,12,15)-OH(9)); PC(P-18:1(11Z)/18:3(9,11,15)-OH(13)); PC(P-18:1(11Z)/20:3(5Z,11Z,14Z)-O(8,9)); PC(P-18:1(11Z)/20:3(5Z,8Z,11Z)-O(14R,15S)); PC(P-18:1(11Z)/20:3(5Z,8Z,14Z)-O(11S,12R)); PC(P-18:1(11Z)/20:3(6,8,11)-OH(5)); PC(P-18:1(11Z)/20:3(8Z,11Z,14Z)-2OH(5,6)); PC(P-18:1(11Z)/20:3(8Z,11Z,14Z)-O(5,6)); PC(P-18:1(11Z)/20:4(5E,8Z,12Z,14Z)-OH(11R)); PC(P-18:1(11Z)/20:4(5Z,7E,11Z,14Z)-OH(9)); PC(P-18:1(11Z)/20:4(5Z,8Z,10E,14Z)-OH(12S)); PC(P-18:1(11Z)/20:4(5Z,8Z,11Z,13E)+=O(15)); PC(P-18:1(11Z)/20:4(5Z,8Z,11Z,13E)-OH(15S)); PC(P-18:1(11Z)/20:4(5Z,8Z,11Z,14Z)-OH(16R)); PC(P-18:1(11Z)/20:4(5Z,8Z,11Z,14Z)-OH(17)); PC(P-18:1(11Z)/20:4(5Z,8Z,11Z,14Z)-OH(18R)); PC(P-18:1(11Z)/20:4(5Z,8Z,11Z,14Z)-OH(19S)); PC(P-18:1(11Z)/20:4(5Z,8Z,11Z,14Z)-OH(20)); PC(P-18:1(11Z)/20:4(6E,8Z,11Z,13E)-2OH(5S,15S)); PC(P-18:1(11Z)/20:4(6E,8Z,11Z,14Z)+=O(5)); PC(P-18:1(11Z)/20:4(6E,8Z,11Z,14Z)-OH(5S)); PC(P-18:1(11Z)/20:4(6Z,8E,10E,14Z)-2OH(5S,12R)); PC(P-18:1(11Z)/20:4(7E,9E,11Z,13E)-3OH(5S,6R,15S)); PC(P-18:1(11Z)/20:4(8Z,11Z,14Z,17Z)-2OH(5S,6R)); PC(P-18:1(11Z)/20:5(5Z,8Z,10E,14Z,17Z)-OH(12)); PC(P-18:1(11Z)/20:5(5Z,8Z,11Z,14Z,16E)-OH(18)); PC(P-18:1(11Z)/20:5(5Z,8Z,11Z,14Z,16E)-OH(18R)); PC(P-18:1(11Z)/20:5(6E,8Z,11Z,14Z,17Z)-OH(5)); PC(P-18:1(11Z)/20:5(7Z,9Z,11E,13E,17Z)-3OH(5,6,15)); PC(P-18:1(11Z)/22:5(4Z,7Z,10Z,13Z,19Z)-O(16,17)); PC(P-18:1(11Z)/22:6(4Z,7Z,10Z,12E,16Z,19Z)-OH(14)); PC(P-18:1(11Z)/22:6(4Z,7Z,10Z,13E,15E,19Z)-OH(17)); PC(P-18:1(11Z)/22:6(4Z,7Z,11E,13Z,15E,19Z)-2OH(10S,17)); PC(P-18:1(11Z)/22:6(4Z,8Z,10Z,13Z,16Z,19Z)-OH(7)); PC(P-18:1(11Z)/22:6(5Z,7Z,10Z,13Z,16Z,19Z)-OH(4)); PC(P-18:1(11Z)/22:6(5Z,8E,10Z,13Z,15E,19Z)-2OH(7S, 17S)); PC(P-18:1(11Z)/5-iso PGF2VI); PC(P-18:1(11Z)/6 keto-PGF1alpha); PC(P-18:1(11Z)/LTE4); PC(P-18:1(11Z)/P-16:0); PC(P-18:1(11Z)/P-18:0); PC(P-18:1(11Z)/P-18:1(11Z)); PC(P-18:1(11Z)/P-18:1(9Z)); PC(P-18:1(11Z)/PGD1); PC(P-18:1(11Z)/PGD2); PC(P-18:1(11Z)/PGE1); PC(P-18:1(11Z)/PGE2); PC(P-18:1(11Z)/PGF1alpha); PC(P-18:1(11Z)/PGF2alpha); PC(P-18:1(11Z)/PGJ2); PC(P-18:1(11Z)/TXB2); PC(P-18:1(9Z)/18:1(12Z)-2OH(9,10)); PC(P-18:1(9Z)/18:1(12Z)-O(9S,10R)); PC(P-18:1(9Z)/18:1(9Z)-O(12,13)); PC(P-18:1(9Z)/18:2(10E,12Z)+=O(9)); PC(P-18:1(9Z)/18:2(9Z,11E)+=O(13)); PC(P-18:1(9Z)/18:3(10,12,15)-OH(9)); PC(P-18:1(9Z)/18:3(9,11,15)-OH(13)); PC(P-18:1(9Z)/20:3(5Z,11Z,14Z)-O(8,9)); PC(P-18:1(9Z)/20:3(5Z,8Z,11Z)-O(14R,15S)); PC(P-18:1(9Z)/20:3(5Z,8Z,14Z)-O(11S,12R)); PC(P-18:1(9Z)/20:3(6,8,11)-OH(5)); PC(P-18:1(9Z)/20:3(8Z,11Z,14Z)-2OH(5,6)); PC(P-18:1(9Z)/20:3(8Z,11Z,14Z)-O(5,6)); PC(P-18:1(9Z)/20:4(5E,8Z,12Z,14Z)-OH(11R)); PC(P-18:1(9Z)/20:4(5Z,7E,11Z,14Z)-OH(9)); PC(P-18:1(9Z)/20:4(5Z,8Z,10E,14Z)-OH(12S)); PC(P-18:1(9Z)/20:4(5Z,8Z,11Z,13E)+=O(15)); PC(P-18:1(9Z)/20:4(5Z,8Z,11Z,13E)-OH(15S)); PC(P-18:1(9Z)/20:4(5Z,8Z,11Z,14Z)-OH(16R)); PC(P-18:1(9Z)/20:4(5Z,8Z,11Z,14Z)-OH(17)); PC(P-18:1(9Z)/20:4(5Z,8Z,11Z,14Z)-OH(18R)); PC(P-18:1(9Z)/20:4(5Z,8Z,11Z,14Z)-OH(19S)); PC(P-18:1(9Z)/20:4(5Z,8Z,11Z,14Z)-OH(20)); PC(P-18:1(9Z)/20:4(6E,8Z,11Z,13E)-2OH(5S,15S)); PC(P-18:1(9Z)/20:4(6E,8Z,11Z,14Z)+=O(5)); PC(P-18:1(9Z)/20:4(6E,8Z,11Z,14Z)-OH(5S)); PC(P-18:1(9Z)/20:4(6Z,8E,10E,14Z)-2OH(5S,12R)); PC(P-18:1(9Z)/20:4(7E,9E,11Z,13E)-3OH(5S,6R,15S)); PC(P-18:1(9Z)/20:4(8Z,11Z,14Z,17Z)-2OH(5S,6R)); PC(P-18:1(9Z)/20:5(5Z,8Z,10E,14Z,17Z)-OH(12)); PC(P-18:1(9Z)/20:5(5Z,8Z,11Z,14Z,16E)-OH(18)); PC(P-18:1(9Z)/20:5(5Z,8Z,11Z,14Z,16E)-OH(18R)); PC(P-18:1(9Z)/20:5(6E,8Z,11Z,14Z,17Z)-OH(5)); PC(P-18:1(9Z)/20:5(7Z,9Z,11E,13E,17Z)-3OH(5,6,15)); PC(P-18:1(9Z)/22:5(4Z,7Z,10Z,13Z,19Z)-O(16,17)); PC(P-18:1(9Z)/22:6(4Z,7Z,10Z,12E,16Z,19Z)-OH(14)); PC(P-18:1(9Z)/22:6(4Z,7Z,10Z,13E,15E,19Z)-OH(17)); PC(P-18:1(9Z)/22:6(4Z,7Z,11E,13Z,15E,19Z)-2OH(10S,17)); PC(P-18:1(9Z)/22:6(4Z,8Z,10Z,13Z,16Z,19Z)-OH(7)); PC(P-18:1(9Z)/22:6(5Z,7Z,10Z,13Z,16Z,19Z)-OH(4)); PC(P-18:1(9Z)/22:6(5Z,8E,10Z,13Z,15E,19Z)-2OH(7S, 17S)); PC(P-18:1(9Z)/5-iso PGF2VI); PC(P-18:1(9Z)/6 keto-PGF1alpha); PC(P-18:1(9Z)/LTE4); PC(P-18:1(9Z)/P-16:0); PC(P-18:1(9Z)/P-18:0); PC(P-18:1(9Z)/P-18:1(11Z)); PC(P-18:1(9Z)/P-18:1(9Z)); PC(P-18:1(9Z)/PGD1); PC(P-18:1(9Z)/PGD2); PC(P-18:1(9Z)/PGE1); PC(P-18:1(9Z)/PGE2); PC(P-18:1(9Z)/PGF1alpha); PC(P-18:1(9Z)/PGF2alpha); PC(P-18:1(9Z)/PGJ2); PC(P-18:1(9Z)/TXB2); PC(PGD1/14:0); PC(PGD1/14:1(9Z)); PC(PGD1/16:0); PC(PGD1/16:1(9Z)); PC(PGD1/17:0); PC(PGD1/18:0); PC(PGD1/18:1(11Z)); PC(PGD1/18:1(9Z)); PC(PGD1/18:2(9Z,12Z)); PC(PGD1/18:3(6Z,9Z,12Z)); PC(PGD1/18:3(9Z,12Z,15Z)); PC(PGD1/18:4(6Z,9Z,12Z,15Z)); PC(PGD1/20:0); PC(PGD1/20:1(11Z)); PC(PGD1/20:2(11Z,14Z)); PC(PGD1/20:3(5Z,8Z,11Z)); PC(PGD1/20:3(8Z,11Z,14Z)); PC(PGD1/20:4(5Z,8Z,11Z,14Z)); PC(PGD1/20:4(8Z,11Z,14Z,17Z)); PC(PGD1/20:5(5Z,8Z,11Z,14Z,17Z)); PC(PGD1/22:0); PC(PGD1/22:1(13Z)); PC(PGD1/22:2(13Z,16Z)); PC(PGD1/22:3(10Z,13Z,16Z)); PC(PGD1/22:4(7Z,10Z,13Z,16Z)); PC(PGD1/22:5(4Z,7Z,10Z,13Z,16Z)); PC(PGD1/22:5(7Z,10Z,13Z,16Z,19Z)); PC(PGD1/22:6(4Z,7Z,10Z,13Z,16Z,19Z)); PC(PGD1/24:0); PC(PGD1/24:1(15Z)); PC(PGD1/2:0); PC(PGD1/DiMe(11,3)); PC(PGD1/DiMe(11,5)); PC(PGD1/DiMe(13,5)); PC(PGD1/DiMe(9,3)); PC(PGD1/DiMe(9,5)); PC(PGD1/P-16:0); PC(PGD1/P-18:0); PC(PGD1/P-18:1(11Z)); PC(PGD1/P-18:1(9Z)); PC(PGD2/14:0); PC(PGD2/14:1(9Z)); PC(PGD2/15:0); PC(PGD2/16:0); PC(PGD2/16:1(9Z)); PC(PGD2/17:0); PC(PGD2/18:0); PC(PGD2/18:1(11Z)); PC(PGD2/18:1(9Z)); PC(PGD2/18:2(9Z,12Z)); PC(PGD2/18:3(6Z,9Z,12Z)); PC(PGD2/18:3(9Z,12Z,15Z)); PC(PGD2/18:4(6Z,9Z,12Z,15Z)); PC(PGD2/20:0); PC(PGD2/20:1(11Z)); PC(PGD2/20:2(11Z,14Z)); PC(PGD2/20:3(5Z,8Z,11Z)); PC(PGD2/20:3(8Z,11Z,14Z)); PC(PGD2/20:4(5Z,8Z,11Z,14Z)); PC(PGD2/20:4(8Z,11Z,14Z,17Z)); PC(PGD2/20:5(5Z,8Z,11Z,14Z,17Z)); PC(PGD2/22:0); PC(PGD2/22:1(13Z)); PC(PGD2/22:2(13Z,16Z)); PC(PGD2/22:3(10Z,13Z,16Z)); PC(PGD2/22:4(7Z,10Z,13Z,16Z)); PC(PGD2/22:5(4Z,7Z,10Z,13Z,16Z)); PC(PGD2/22:5(7Z,10Z,13Z,16Z,19Z)); PC(PGD2/22:6(4Z,7Z,10Z,13Z,16Z,19Z)); PC(PGD2/24:0); PC(PGD2/24:1(15Z)); PC(PGD2/2:0); PC(PGD2/DiMe(11,3)); PC(PGD2/DiMe(11,5)); PC(PGD2/DiMe(13,5)); PC(PGD2/DiMe(9,3)); PC(PGD2/DiMe(9,5)); PC(PGD2/P-16:0); PC(PGD2/P-18:0); PC(PGD2/P-18:1(11Z)); PC(PGD2/P-18:1(9Z)); PC(PGE1/14:0); PC(PGE1/14:1(9Z)); PC(PGE1/15:0); PC(PGE1/16:0); PC(PGE1/16:1(9Z)); PC(PGE1/17:0); PC(PGE1/18:0); PC(PGE1/18:1(11Z)); PC(PGE1/18:1(9Z)); PC(PGE1/18:2(9Z,12Z)); PC(PGE1/18:3(6Z,9Z,12Z)); PC(PGE1/18:3(9Z,12Z,15Z)); PC(PGE1/18:4(6Z,9Z,12Z,15Z)); PC(PGE1/20:0); PC(PGE1/20:1(11Z)); PC(PGE1/20:2(11Z,14Z)); PC(PGE1/20:3(5Z,8Z,11Z)); PC(PGE1/20:3(8Z,11Z,14Z)); PC(PGE1/20:4(5Z,8Z,11Z,14Z)); PC(PGE1/20:4(8Z,11Z,14Z,17Z)); PC(PGE1/20:5(5Z,8Z,11Z,14Z,17Z)); PC(PGE1/22:0); PC(PGE1/22:1(13Z)); PC(PGE1/22:2(13Z,16Z)); PC(PGE1/22:3(10Z,13Z,16Z)); PC(PGE1/22:4(7Z,10Z,13Z,16Z)); PC(PGE1/22:5(4Z,7Z,10Z,13Z,16Z)); PC(PGE1/22:5(7Z,10Z,13Z,16Z,19Z)); PC(PGE1/22:6(4Z,7Z,10Z,13Z,16Z,19Z)); PC(PGE1/24:0); PC(PGE1/24:1(15Z)); PC(PGE1/2:0); PC(PGE1/DiMe(11,3)); PC(PGE1/DiMe(11,5)); PC(PGE1/DiMe(13,5)); PC(PGE1/DiMe(9,3)); PC(PGE1/DiMe(9,5)); PC(PGE1/P-16:0); PC(PGE1/P-18:0); PC(PGE1/P-18:1(11Z)); PC(PGE1/P-18:1(9Z)); PC(PGE2/14:0); PC(PGE2/14:1(9Z)); PC(PGE2/15:0); PC(PGE2/16:0); PC(PGE2/16:1(9Z)); PC(PGE2/17:0); PC(PGE2/18:0); PC(PGE2/18:1(11Z)); PC(PGE2/18:1(9Z)); PC(PGE2/18:2(9Z,12Z)); PC(PGE2/18:3(6Z,9Z,12Z)); PC(PGE2/18:3(9Z,12Z,15Z)); PC(PGE2/18:4(6Z,9Z,12Z,15Z)); PC(PGE2/20:0); PC(PGE2/20:1(11Z)); PC(PGE2/20:2(11Z,14Z)); PC(PGE2/20:3(5Z,8Z,11Z)); PC(PGE2/20:3(8Z,11Z,14Z)); PC(PGE2/20:4(5Z,8Z,11Z,14Z)); PC(PGE2/20:4(8Z,11Z,14Z,17Z)); PC(PGE2/20:5(5Z,8Z,11Z,14Z,17Z)); PC(PGE2/22:0); PC(PGE2/22:1(13Z)); PC(PGE2/22:2(13Z,16Z)); PC(PGE2/22:3(10Z,13Z,16Z)); PC(PGE2/22:4(7Z,10Z,13Z,16Z)); PC(PGE2/22:5(4Z,7Z,10Z,13Z,16Z)); PC(PGE2/22:5(7Z,10Z,13Z,16Z,19Z)); PC(PGE2/22:6(4Z,7Z,10Z,13Z,16Z,19Z)); PC(PGE2/24:0); PC(PGE2/24:1(15Z)); PC(PGE2/2:0); PC(PGE2/DiMe(11,3)); PC(PGE2/DiMe(11,5)); PC(PGE2/DiMe(13,5)); PC(PGE2/DiMe(9,3)); PC(PGE2/DiMe(9,5)); PC(PGE2/P-16:0); PC(PGE2/P-18:0); PC(PGE2/P-18:1(11Z)); PC(PGE2/P-18:1(9Z)); PC(PGF1alpha/14:0); PC(PGF1alpha/14:1(9Z)); PC(PGF1alpha/15:0); PC(PGF1alpha/16:0); PC(PGF1alpha/16:1(9Z)); PC(PGF1alpha/17:0); PC(PGF1alpha/18:0); PC(PGF1alpha/18:1(11Z)); PC(PGF1alpha/18:1(9Z)); PC(PGF1alpha/18:2(9Z,12Z)); PC(PGF1alpha/18:3(6Z,9Z,12Z)); PC(PGF1alpha/18:3(9Z,12Z,15Z)); PC(PGF1alpha/18:4(6Z,9Z,12Z,15Z)); PC(PGF1alpha/20:0); PC(PGF1alpha/20:1(11Z)); PC(PGF1alpha/20:2(11Z,14Z)); PC(PGF1alpha/20:3(5Z,8Z,11Z)); PC(PGF1alpha/20:3(8Z,11Z,14Z)); PC(PGF1alpha/20:4(5Z,8Z,11Z,14Z)); PC(PGF1alpha/20:4(8Z,11Z,14Z,17Z)); PC(PGF1alpha/20:5(5Z,8Z,11Z,14Z,17Z)); PC(PGF1alpha/22:0); PC(PGF1alpha/22:1(13Z)); PC(PGF1alpha/22:2(13Z,16Z)); PC(PGF1alpha/22:3(10Z,13Z,16Z)); PC(PGF1alpha/22:4(7Z,10Z,13Z,16Z)); PC(PGF1alpha/22:5(4Z,7Z,10Z,13Z,16Z)); PC(PGF1alpha/22:5(7Z,10Z,13Z,16Z,19Z)); PC(PGF1alpha/22:6(4Z,7Z,10Z,13Z,16Z,19Z)); PC(PGF1alpha/24:0); PC(PGF1alpha/24:1(15Z)); PC(PGF1alpha/2:0); PC(PGF1alpha/DiMe(11,3)); PC(PGF1alpha/DiMe(11,5)); PC(PGF1alpha/DiMe(13,5)); PC(PGF1alpha/DiMe(9,3)); PC(PGF1alpha/DiMe(9,5)); PC(PGF1alpha/P-16:0); PC(PGF1alpha/P-18:0); PC(PGF1alpha/P-18:1(11Z)); PC(PGF1alpha/P-18:1(9Z)); PC(PGF2alpha/14:0); PC(PGF2alpha/14:1(9Z)); PC(PGF2alpha/15:0); PC(PGF2alpha/16:0); PC(PGF2alpha/16:1(9Z)); PC(PGF2alpha/17:0); PC(PGF2alpha/18:0); PC(PGF2alpha/18:1(11Z)); PC(PGF2alpha/18:1(9Z)); PC(PGF2alpha/18:2(9Z,12Z)); PC(PGF2alpha/18:3(6Z,9Z,12Z)); PC(PGF2alpha/18:3(9Z,12Z,15Z)); PC(PGF2alpha/18:4(6Z,9Z,12Z,15Z)); PC(PGF2alpha/20:0); PC(PGF2alpha/20:1(11Z)); PC(PGF2alpha/20:2(11Z,14Z)); PC(PGF2alpha/20:3(5Z,8Z,11Z)); PC(PGF2alpha/20:3(8Z,11Z,14Z)); PC(PGF2alpha/20:4(5Z,8Z,11Z,14Z)); PC(PGF2alpha/20:4(8Z,11Z,14Z,17Z)); PC(PGF2alpha/20:5(5Z,8Z,11Z,14Z,17Z)); PC(PGF2alpha/22:0); PC(PGF2alpha/22:1(13Z)); PC(PGF2alpha/22:2(13Z,16Z)); PC(PGF2alpha/22:3(10Z,13Z,16Z)); PC(PGF2alpha/22:4(7Z,10Z,13Z,16Z)); PC(PGF2alpha/22:5(4Z,7Z,10Z,13Z,16Z)); PC(PGF2alpha/22:5(7Z,10Z,13Z,16Z,19Z)); PC(PGF2alpha/22:6(4Z,7Z,10Z,13Z,16Z,19Z)); PC(PGF2alpha/24:0); PC(PGF2alpha/24:1(15Z)); PC(PGF2alpha/2:0); PC(PGF2alpha/DiMe(11,3)); PC(PGF2alpha/DiMe(11,5)); PC(PGF2alpha/DiMe(13,5)); PC(PGF2alpha/DiMe(9,3)); PC(PGF2alpha/DiMe(9,5)); PC(PGF2alpha/P-16:0); PC(PGF2alpha/P-18:0); PC(PGF2alpha/P-18:1(11Z)); PC(PGF2alpha/P-18:1(9Z)); PC(PGJ2/14:0); PC(PGJ2/14:1(9Z)); PC(PGJ2/15:0); PC(PGJ2/16:0); PC(PGJ2/16:1(9Z)); PC(PGJ2/17:0); PC(PGJ2/18:0); PC(PGJ2/18:1(11Z)); PC(PGJ2/18:1(9Z)); PC(PGJ2/18:2(9Z,12Z)); PC(PGJ2/18:3(6Z,9Z,12Z)); PC(PGJ2/18:3(9Z,12Z,15Z)); PC(PGJ2/18:4(6Z,9Z,12Z,15Z)); PC(PGJ2/20:0); PC(PGJ2/20:1(11Z)); PC(PGJ2/20:2(11Z,14Z)); PC(PGJ2/20:3(5Z,8Z,11Z)); PC(PGJ2/20:3(8Z,11Z,14Z)); PC(PGJ2/20:4(5Z,8Z,11Z,14Z)); PC(PGJ2/20:4(8Z,11Z,14Z,17Z)); PC(PGJ2/20:5(5Z,8Z,11Z,14Z,17Z)); PC(PGJ2/22:0); PC(PGJ2/22:1(13Z)); PC(PGJ2/22:2(13Z,16Z)); PC(PGJ2/22:3(10Z,13Z,16Z)); PC(PGJ2/22:4(7Z,10Z,13Z,16Z)); PC(PGJ2/22:5(4Z,7Z,10Z,13Z,16Z)); PC(PGJ2/22:5(7Z,10Z,13Z,16Z,19Z)); PC(PGJ2/22:6(4Z,7Z,10Z,13Z,16Z,19Z)); PC(PGJ2/24:0); PC(PGJ2/24:1(15Z)); PC(PGJ2/2:0); PC(PGJ2/DiMe(11,3)); PC(PGJ2/DiMe(11,5)); PC(PGJ2/DiMe(13,5)); PC(PGJ2/DiMe(9,3)); PC(PGJ2/DiMe(9,5)); PC(PGJ2/P-16:0); PC(PGJ2/P-18:0); PC(PGJ2/P-18:1(11Z)); PC(PGJ2/P-18:1(9Z)); PC(TXB2/14:0); PC(TXB2/14:1(9Z)); PC(TXB2/15:0); PC(TXB2/16:0); PC(TXB2/16:1(9Z)); PC(TXB2/17:0); PC(TXB2/18:0); PC(TXB2/18:1(11Z)); PC(TXB2/18:1(9Z)); PC(TXB2/18:2(9Z,12Z)); PC(TXB2/18:3(6Z,9Z,12Z)); PC(TXB2/18:3(9Z,12Z,15Z)); PC(TXB2/18:4(6Z,9Z,12Z,15Z)); PC(TXB2/20:0); PC(TXB2/20:1(11Z)); PC(TXB2/20:2(11Z,14Z)); PC(TXB2/20:3(5Z,8Z,11Z)); PC(TXB2/20:3(8Z,11Z,14Z)); PC(TXB2/20:4(5Z,8Z,11Z,14Z)); PC(TXB2/20:4(8Z,11Z,14Z,17Z)); PC(TXB2/20:5(5Z,8Z,11Z,14Z,17Z)); PC(TXB2/22:0); PC(TXB2/22:1(13Z)); PC(TXB2/22:2(13Z,16Z)); PC(TXB2/22:3(10Z,13Z,16Z)); PC(TXB2/22:4(7Z,10Z,13Z,16Z)); PC(TXB2/22:5(4Z,7Z,10Z,13Z,16Z)); PC(TXB2/22:5(7Z,10Z,13Z,16Z,19Z)); PC(TXB2/22:6(4Z,7Z,10Z,13Z,16Z,19Z)); PC(TXB2/24:0); PC(TXB2/24:1(15Z)); PC(TXB2/2:0); PC(TXB2/DiMe(11,3)); PC(TXB2/DiMe(11,5)); PC(TXB2/DiMe(13,5)); PC(TXB2/DiMe(9,3)); PC(TXB2/DiMe(9,5)); PC(TXB2/P-16:0); PC(TXB2/P-18:0); PC(TXB2/P-18:1(11Z)); PC(TXB2/P-18:1(9Z))

Gene Ontology:
Biological process: lipid catabolic process; phosphatidylcholine acyl-chain remodeling; glycerophospholipid biosynthetic process; steroid metabolic process; retinoid metabolic process
Cellular component: plasma membrane; apical plasma membrane; integral to membrane
Function: lipase activity; hydrolase activity, acting on ester bonds; catalytic activity; hydrolase activity
Molecular function: phospholipase A2 activity; lysophospholipase activity
Process: metabolic process; primary metabolic process; lipid metabolic process

References:
PMID 14702039, PMID 15815621, PMID 15489334, PMID 12150957